1391726.3 (emmamglass/PATHGENN): Biotin metabolism
Organism: Helicobacter pylori 26695-1
6 reactions and 5 genes.
The model file names no subsystems; reactions are grouped by the subsystem or pathway that their identifiers have in BiGG, VMH, KEGG or MetaCyc, so a group may be only a fragment of its pathway.
The model names genes by KEGG entries, such as hpy:HP1140. These are probably homologs, not this organism's own genes.

1. Biotin:CoA ligase (AMP-forming) (rxn00792_c), EC 6.2.1.11, 6.3.4.10, 6.3.4.11
   BIOT + ATP -> Biotinyl-5-AMP + PPi  (cytosol)
   Genes: hpy:HP1140

2. Biotinyl-5'-AMP:apo-[carboxylase] ligase (AMP-forming) (rxn06864_c), EC 6.3.4.10, 6.3.4.11, 6.3.4.15
   Apo-[carboxylase] + Biotinyl-5-AMP <-> Holo-[carboxylase] + AMP + 2 H+  (cytosol)
   Genes: hpy:HP1140

3. 6-Carboxyhexanoyl-Coa:L-Alanine C-Carboxyhexanoyltransferase (Decarboxylating) (rxn02297_c), EC 2.3.1.47
   Pimeloyl-CoA + L-Alanine + H+ <-> 8-Amino-7-oxononanoate + CoA + CO2  (cytosol)
   Genes: hpy:HP0598

4. 7,8-diaminonanoate transaminase (rxn27779_c), EC 2.6.1.62
   8-Amino-7-oxononanoate + S-Adenosyl-L-methionine <-> 7-8-Diaminononanoate + S-Adenosyl-4-methylthio-2-oxobutanoate  (cytosol)
   Genes: hpy:HP0976

5. 7,8-Diaminononanoate:carbon-dioxide cyclo-ligase (rxn27785_c), EC 6.3.3.3
   ATP + CO2 + 7-8-Diaminononanoate -> Dethiobiotin + ADP + Phosphate + 3 H+  (cytosol)
   Genes: hpy:HP0029

6. S-Adenosyl-L-Methionine:Malonyl-Coa O-Methyltransferase (rxn16385_c), EC 2.1.1.197
   S-Adenosyl-L-methionine + Malonyl-CoA <-> Malonyl-CoA methyl ester + S-Adenosyl-homocysteine  (cytosol)
   Genes: hpy:HP1254

Genes: hpy:HP1140, hpy:HP0976, hpy:HP0598, hpy:HP1254, hpy:HP0029